# Benzoate degradation - Paenibacillus sp. E222
KEGG pathway pezz00362
Organism: Paenibacillus sp. E222 (Prokaryotes > Bacteria > Bacilli > Paenibacillus)
Genes are placed on KEGG's reference pathway by orthology. The organism may not use every step.
Class: Metabolism > Xenobiotics biodegradation and metabolism

[Reactions]
- Cyclohexane-1-carboxylate => trans-4-Hydroxycyclohexanecarboxylate. Cyclohexane-1-carboxylate + 2 Reduced ferredoxin + Oxygen + 2 H+ <=> trans-4-Hydroxycyclohexanecarboxylate + 2 Oxidized ferredoxin + H2O (R13327, EC 1.14.15.40). Catalysed by ferredoxin, 2Fe-2S: HW560_17370.
- Catechol => 2-Hydroxymuconate semialdehyde. Catechol + Oxygen <=> 2-Hydroxymuconate semialdehyde (R00816, EC 1.13.11.2). Catalysed by catechol 2,3-dioxygenase: HW560_31810.
- 4-Hydroxy-2-oxopentanoate => Acetaldehyde + Pyruvate. Acetaldehyde + Pyruvate <=> 4-Hydroxy-2-oxopentanoate (R00750, EC 4.1.3.39). Catalysed by 4-hydroxy 2-oxovalerate aldolase: HW560_29315.
- 2-Hydroxymuconate <=> gamma-Oxalocrotonate (R03966, EC 5.3.2.6). Catalysed by 4-oxalocrotonate tautomerase: HW560_06830, HW560_33075.
- 2-Carboxy-2,5-dihydro-5-oxofuran-2-acetate <=> 2-Oxo-2,3-dihydrofuran-5-acetate. 2-Carboxy-2,5-dihydro-5-oxofuran-2-acetate <=> 2-Oxo-2,3-dihydrofuran-5-acetate + CO2 (R03470, EC 4.1.1.44). Catalysed by 4-carboxymuconolactone decarboxylase: HW560_19500, HW560_28710.
- (S)-3-Hydroxybutanoyl-CoA => Acetoacetyl-CoA. (S)-3-Hydroxybutanoyl-CoA + NADP+ <=> Acetoacetyl-CoA + NADPH + H+ (R01976, EC 1.1.1.157). Catalysed by 3-hydroxybutyryl-CoA dehydrogenase: HW560_17670.
- 3-Sulfocatechol => 2-Hydroxymuconate. 3-Sulfocatechol + Oxygen + H2O <=> 2-Hydroxymuconate + Sulfite (R07795, EC 1.13.11.2). Catalysed by catechol 2,3-dioxygenase: HW560_31810.
